One subsystem of Empty model structure (CompBtBs/COBRAxy), a genome-scale metabolic model of an organism or community that the file does not name: 1 reaction.

Boundary reactions, extracellular, both ways: palmitatex.

Subsystem: ['Hexadecanoate exchange']